gluconeogenesis I in an organism or community that the file does not name
Subsystem of SRR22360828_bin.6 (ParkinsonLab/Chicken_microbiome), a genome-scale metabolic model of an organism or community that the file does not name. It holds 8 reactions and 5 genes.

reaction | equation | compartment | EC | gene rule | PMID
rxn00248_c0: (S)-malate:NAD+ oxidoreductase | NAD + L-Malate ⇌ H+ + NADH + Oxaloacetate | cytosol | 1.1.1.37 | k141_24516_935_1714 | -
rxn00459_c0: 2-phospho-D-glycerate hydro-lyase (phosphoenolpyruvate-forming) | 2-Phospho-D-glycerate ⇌ H2O + Phosphoenolpyruvate | cytosol | 4.2.1.11 | k141_41260_561_1 | -
rxn00786_c0: D-fructose-1,6-bisphosphate D-glyceraldehyde-3-phosphate-lyase (glycerone-phosphate-forming) | D-fructose-1,6-bisphosphate ⇌ Glycerone-phosphate + Glyceraldehyde3-phosphate | cytosol | 4.1.2.13, 4.1.2.7 | k141_75542_2512_3351 | -
rxn01334_c0: Sedoheptulose 1,7-bisphosphate D-glyceraldehyde-3-phosphate-lyase | Sedoheptulose 1,7-bisphosphate ⇌ Glycerone-phosphate + D-Erythrose4-phosphate | cytosol | 4.1.2.13, 4.1.2.7 | k141_75542_2512_3351 | -
rxn01870_c0: D-Fructose 1-phosphate D-glyceraldehyde-3-phosphate-lyase | D-fructose-1-phosphate ⇌ Glycerone-phosphate + D-Glyceraldehyde | cytosol | 4.1.2.13, 4.1.2.7 | k141_75542_2512_3351 | -
rxn15116_c0: beta-D-fructose-1,6-bisphosphate D-glyceraldehyde-3-phosphate-lyase (glycerone-phosphate-forming) | 1,6-di-O-phosphonato-beta-D-fructofuranose ⇌ Glycerone-phosphate + Glyceraldehyde3-phosphate | cytosol | 4.1.2.13, 4.1.2.7 | k141_75542_2512_3351 | -
rxn00781_c0: D-Glyceraldehyde-3-phosphate:NAD+ oxidoreductase(phosphorylating) | Phosphate + NAD + Glyceraldehyde3-phosphate ⇌ H+ + NADH + 1,3-Bisphospho-D-glycerate | cytosol | 1.2.1.12 | k141_4888_241_1227 or k141_8872_340_1344 | -
rxn02936_c0: 3-Phospho-D-erythronate hydro-lyase | 3-Phospho-D-erythronate ⇌ H2O + Phosphoenol-4-deoxy-3-tetrulosonate | cytosol | 4.2.1.11 | k141_41260_561_1 | -

Genes: k141_24516_935_1714, k141_41260_561_1, k141_4888_241_1227, k141_8872_340_1344, k141_75542_2512_3351